# Mismatch repair - Exiguobacterium sp. N4-1P
KEGG pathway exi03430
Organism: Exiguobacterium sp. N4-1P (Prokaryotes > Bacteria > Bacilli > Exiguobacterium)
Derived from the reference map by orthology, which does not show that the pathway is active here.
Only part of this genome's gene assignments is listed here.
Class: Genetic Information Processing > Replication and repair

## Genes
  A0126_13915: DNA polymerase III [K02342; EC 2.7.7.7]
  mutS (A0126_05245): DNA mismatch repair protein MutS [K03555]
  A0126_05250: DNA mismatch repair protein MutL [K03572]
  A0126_04590: exodeoxyribonuclease VII small subunit [K03602; EC 3.1.11.6]
  recJ (A0126_10300): single-stranded-DNA-specific exonuclease [K07462; EC 3.1.-.-]
